Cardiolipin Biosynthesis CL(10:0/a-13:0/i-17:0/i-19:0) (SMP0179532)

Organism: Homo sapiens
Category: Metabolic

Description
Cardiolipin (CL) is an important component of the inner mitochondrial membrane where it constitutes about 20% of the total lipid composition. It is essential for the optimal function of numerous enzymes that are involved in mitochondrial energy metabolism (Wikipedia). Cardiolipin biosynthesis occurs mainly in the mitochondria, but there also exists an alternative synthesis route for CDP-diacylglycerol that takes place in the endoplasmic reticulum. This second route may supplement this pathway. All membrane-localized enzymes are coloured dark green in the image. First, dihydroxyacetone phosphate (or glycerone phosphate) from glycolysis is used by the cytosolic enzyme glycerol-3-phosphate dehydrogenase [NAD(+)] to synthesize sn-glycerol 3-phosphate. Second, the mitochondrial outer membrane enzyme glycerol-3-phosphate acyltransferase esterifies an acyl-group to the sn-1 position of sn-glycerol 3-phosphate to form 1-acyl-sn-glycerol 3-phosphate (lysophosphatidic acid or LPA). Third, the enzyme 1-acyl-sn-glycerol-3-phosphate acyltransferase converts LPA into phosphatidic acid (PA or 1,2-diacyl-sn-glycerol 3-phosphate) by esterifying an acyl-group to the sn-2 position of the glycerol backbone. PA is then transferred to the inner mitochondrial membrane to continue cardiolipin synthesis. Fourth, magnesium-dependent phosphatidate cytidylyltransferase catalyzes the conversion of PA into CDP-diacylglycerol. Fifth, CDP-diacylglycerol--glycerol-3-phosphate 3-phosphatidyltransferase synthesizes phosphatidylglycerophosphate (PGP). Sixth, phosphatidylglycerophosphatase and protein-tyrosine phosphatase dephosphorylates PGP to form phosphatidylglycerol (PG). Last, cardiolipin synthase catalyzes the synthesis of cardiolipin by transferring a phosphatidyl group from a second CDP-diacylglycerol to PG. It requires a divalent metal cation cofactor.

Proteins
Glycerol-3-phosphate dehydrogenase [NAD(+)], cytoplasmic (GPD1, P21695); 1-Acyl-sn-glycerol-3-phosphate acyltransferase epsilon (AGPAT5, Q9NUQ2); Phosphatidate cytidylyltransferase 2 (CDS2, O95674); CDP-diacylglycerol--glycerol-3-phosphate 3-phosphatidyltransferase, mitochondrial (PGS1, Q32NB8); Phosphatidylglycerophosphatase and protein-tyrosine phosphatase 1 (PTPMT1, Q8WUK0); Cardiolipin synthase (CRLS1, Q9UJA2); Glycerol-3-phosphate acyltransferase

Genes in the diagram
GPAM

Metabolites
Anteisotridecanoyl-CoA; CDP-DG(i-17:0/i-19:0); Coenzyme A; Cytidine monophosphate; Cytidine triphosphate; Decanoyl-CoA; Dihydroxyacetone phosphate; Glycerol 3-phosphate; Hydrogen Ion; LysoPA(10:0/0:0); NAD; NADH; PA(10:0/a-13:0); PG(16:0/16:0); Phosphate; Pyrophosphate; Water

Reactions among these elements
1. Dihydroxyacetone phosphate + NADH => Glycerol 3-phosphate + NAD; catalyst: Glycerol-3-phosphate dehydrogenase [NAD(+)], cytoplasmic (GPD1)
2. Decanoyl-CoA + Glycerol 3-phosphate => Coenzyme A + LysoPA(10:0/0:0); catalyst: Glycerol-3-phosphate acyltransferase (GPAM), glycerol-3-phosphate acyltransferase
3. LysoPA(10:0/0:0) + Anteisotridecanoyl-CoA => Coenzyme A + PA(10:0/a-13:0); catalyst: 1-Acyl-sn-glycerol-3-phosphate acyltransferase epsilon

References
PMID 16678169, PMID 21173190, PMID 22409430, PMID 16460752, PMID 24549054, PMID 7772607, PMID 14702039, PMID 17974005